iCTH669 (Wheaties91/ctherm_tsacch_coculture): Transport, extracellular
Organism: an organism or community that the file does not name
16 reactions and 15 genes.
The model file names no subsystems; reactions are grouped by the subsystem or pathway that their identifiers have in BiGG, VMH, KEGG or MetaCyc, so a group may be only a fragment of its pathway.

1. H2O transport via diffusion (H2Ot)
   H2O_e [extracellular space] ⇌ H2O_c [cytosol]

2. ATPase (ATPS), EC 3.6.1.3, 3.6.1.5, 3.6.1.8, 3.6.1.15, 7.1.2.2
   ATP_c [cytosol] + H2O_c [cytosol] + H plus c [cytosol] ⇌ ADP_c [cytosol] + 2 H plus e [extracellular space] + Phosphate_c [cytosol]
   Genes: GenBank_ATP_synthase_F1,_alpha_subunit_Clo1313_0193 or GenBank_ATP_synthase_F1,_beta_subunit_Clo1313_0195 or GenBank_H+transporting_two__sector_ATPase_alpha/beta_subunit_central_region_Clo1313_2940 or GenBank_V__type_ATPase_116_kDa_subunit_Clo1313_2935 or GenBank_H+transporting_two__sector_ATPase_E_subunit_Clo1313_2937 or GenBank_H+transporting_two__sector_ATPase_alpha/beta_subunit_central_region_Clo1313_2941 or GenBank_non__canonical_purine_NTP_pyrophosphatase,_rdgB/HAM1_family_Clo1313_2044 or GenBank_hypothetical_protein_Clo1313_2934 or GenBank_ATPase_associated_with_various_cellular_activities_AAA_3_Clo1313_1159 or GenBank_GTP__binding_protein_YchF_Clo1313_1342 or GenBank_ATPase_associated_with_various_cellular_activities_AAA_3_Clo1313_1076 or GenBank_AAA_ATPase_central_domain_protein_Clo1313_2950 or GenBank_ATPase_associated_with_various_cellular_activities_AAA_3_Clo1313_1976

3. Citrate reversible transport via abc system (CITt2)
   ATP_c [cytosol] + Citrate_c [extracellular space] + H2O_c [cytosol] ⇌ ADP_c [cytosol] + Citrate_c [cytosol] + H plus c [cytosol] + Phosphate_c [cytosol]
   Genes: GenBank_Citrate_transporter_Clo1313_0682

4. formate reversible transport via proton symport (FORt2r)
   Formate_c [cytosol] + H plus c [cytosol] → Formate_e [extracellular space] + H plus e [extracellular space]

5. pyruvate transport via proton symport (PYRt2r)
   Pyruvate_c [cytosol] + H plus c [cytosol] → Pyruvate_e [extracellular space] + H plus e [extracellular space]

6. malate transport via proton symport (MALt2)
   L Malate c [cytosol] + H plus c [cytosol] → L Malate e [extracellular space] + H plus e [extracellular space]

7. fumarate transport via proton symport (FUMt2)
   Fumarate_c [cytosol] + H plus c [cytosol] → Fumarate_e [extracellular space] + H plus e [extracellular space]

8. CO2 transporter via diffusion (CO2t)
   CO2_e [extracellular space] ⇌ CO2_c [cytosol]

9. format diffusion (FORt)
   Formate_c [cytosol] → Formate_e [extracellular space]

10. pyruvate transport via diffusion (PYRt)
   Pyruvate_c [cytosol] → Pyruvate_e [extracellular space]

11. malate transport via diffusion (MALt)
   L Malate c [cytosol] → L Malate e [extracellular space]

12. Isobutyl alcohol transport extracellular (IBUTOHt)
   Isobutyl alcohol c [cytosol] ⇌ Isobutyl alcohol e [extracellular space]

13. fumarate transport via diffusion (FUMt)
   Fumarate_c [cytosol] → Fumarate_e [extracellular space]

14. Xylitol transport via passive diffusion (XYLTt)
   Xylitol_e [extracellular space] ⇌ Xylitol_c [cytosol]

15. Ethanol transport via diffusion (ETOHt)
   Ethanol_c [cytosol] ⇌ Ethanol_e [extracellular space]

16. sodium/calcium antiport (CAt7r)
   Ca2 plus e [extracellular space] + Na plus c [cytosol] ⇌ Ca2 plus c [cytosol] + Na plus e [extracellular space]
   Genes: GenBank_sodium/calcium_exchanger_membrane_region_Clo1313_0724